Pentose phosphate pathway in Salmonella enterica subsp enterica serovar Paratyphi A str GZ9A00052
Subsystem of AGORA2 Salmonella enterica subsp enterica serovar Paratyphi A str GZ9A00052, a genome-scale metabolic model of Salmonella enterica subsp enterica serovar Paratyphi A str GZ9A00052, version 2.01. It holds 28 reactions and 27 genes.

- 5-Dehydro-D-gluconate + H+ + NADPH <-> D-gluconate + NADP+ in the cytosol. 5-dehydro-D-gluconate reductase (EC 1.1.1.69), encoded by GZSPA_RS26285.
- ATP + D-gluconate -> 6-Phospho-D-gluconate + ADP + H+ in the cytosol. gluconokinase (EC 2.7.1.12), encoded by GZSPA_RS26295 or GZSPA_RS22190.
- 6-Phospho-D-gluconate -> 2-Dehydro-3-deoxy-D-gluconate 6-phosphate + H2O in the cytosol. 6-phosphogluconate dehydratase (EC 4.2.1.12), encoded by 1072569.3.967_2.peg.
- 2-Dehydro-3-deoxy-D-gluconate 6-phosphate -> Glyceraldehyde 3-phosphate + Pyruvate in the cytosol. 2-dehydro-3-deoxy-phosphogluconate aldolase (EC 4.1.2.14), no gene assigned.
- Glyceraldehyde 3-phosphate + Sedoheptulose 7-phosphate <-> D-Erythrose 4-phosphate + D-Fructose 6-phosphate in the cytosol. Transaldolase (EC 2.2.1.2), encoded by 1072569.3.363_41.peg or 1072569.3.4645_41.peg.
- Sedoheptulose 1,7-bisphosphate <-> Dihydroxyacetone phosphate + D-Erythrose 4-phosphate in the cytosol. Sedoheptulose 1,7-bisphosphate D-glyceraldehyde-3-phosphate-lyase (EC 4.1.2.13), encoded by GZSPA_RS20050 or GZSPA_RS09990.
- D-Erythrose 4-phosphate + D-xylulose 5-phosphate(2-) <-> D-Fructose 6-phosphate + Glyceraldehyde 3-phosphate in the cytosol. Transketolase (EC 2.2.1.1), encoded by 1072569.3.3069_42.peg or 1072569.3.362_42.peg or 1072569.3.497_44.peg or 1072569.3.498_43.peg.
- alpha-D-Ribose 5-phosphate + D-xylulose 5-phosphate(2-) <-> Glyceraldehyde 3-phosphate + Sedoheptulose 7-phosphate in the cytosol. Transketolase (EC 2.2.1.1), encoded by 1072569.3.3069_42.peg or 1072569.3.362_42.peg or 1072569.3.497_44.peg or 1072569.3.498_43.peg.
- ATP + Sedoheptulose 7-phosphate -> ADP + H+ + Sedoheptulose 1,7-bisphosphate in the cytosol. ATPSedoheptulose 7-phosphate 1-phosphotransferase (EC 2.7.1.11), encoded by GZSPA_RS24640.
- 6-Phospho-D-gluconate + NADP+ -> CO2 + NADPH + D-ribulose 5-phosphate(2-) in the cytosol. Phosphogluconate Dehydrogenase (EC 1.1.1.351, 1.1.1.44), encoded by 1072569.3.765_18.peg.
- D-ribulose 5-phosphate(2-) <-> D-xylulose 5-phosphate(2-) in the cytosol. Ribulose 5-Phosphate 3-Epimerase (EC 5.1.3.1), encoded by GZSPA_RS21975 or GZSPA_RS24715.
- alpha-D-Ribose 5-phosphate <-> D-ribulose 5-phosphate(2-) in the cytosol. Ribose-5-Phosphate Isomerase (EC 5.3.1.6), encoded by GZSPA_RS20025.
- ATP + 2-deoxy-D-ribose -> 2-deoxy-D-ribose 5-phosphate(2-) + ADP + H+ in the cytosol. Deoxyribokinase (EC 2.7.1.15), encoded by GZSPA_RS23675 or GZSPA_RS23300.
- 2-deoxy-D-ribose 5-phosphate(2-) -> Acetaldehyde + Glyceraldehyde 3-phosphate in the cytosol. Deoxyribose-Phosphate Aldolase (EC 4.1.2.4), no gene assigned.
- 2-Deoxy-D-ribose 1-phosphate <-> 2-deoxy-D-ribose 5-phosphate(2-) in the cytosol. 2-Deoxy-D-Ribose 1-Phosphate 1, 5-Phosphomutase Ec:5.4.2.7, encoded by GZSPA_RS26710.
- D-Glucose 6-phosphate + NADP+ -> 6-phospho-D-glucono-1,5-lactone + H+ + NADPH in the cytosol. glucose 6-phosphate dehydrogenase, encoded by GZSPA_RS11155.
- 6-phospho-D-glucono-1,5-lactone + H2O -> 6-Phospho-D-gluconate + H+ in the cytosol. 6-Phosphogluconolactonase (EC 3.1.1.31), encoded by 1072569.3.2033_32.peg.
- D-glucose [periplasm] + H2O [periplasm] + Ubiquinone-8 [cytosol] -> D-gluconate [periplasm] + H+ [periplasm] + Ubiquinol-8 [cytosol]. Glucose dehydrogenase (ubiquinone-8 as acceptor), periplasmatic, no gene assigned.
- beta D-glucose + Menaquinone 8 <-> Gluconolactone + Menaquinol 8 in the cytosol. beta-D-Glucose:quinone 1-oxoreductase (menaquinone), encoded by 1072569.3.126_17.peg.
- beta D-glucose + Ubiquinone-8 -> Gluconolactone + Ubiquinol-8 in the cytosol. beta-D-Glucose:quinone 1-oxoreductase (ubiquinone), irreversible, encoded by 1072569.3.126_17.peg.
- 5-Dehydro-D-gluconate + H+ + NADH <-> L-Idonate + NAD+ in the cytosol. L-idonate 5-dehydrogenase (EC 1.1.1.264), encoded by GZSPA_RS26290.
- 5-Dehydro-D-gluconate + H+ + NADPH -> L-Idonate + NADP+ in the cytosol. L-indonate 5-dehydrogenase (NADP) (EC 1.1.1.264), encoded by GZSPA_RS26290.
- alpha-D-Ribose 1-phosphate <-> alpha-D-Ribose 5-phosphate in the cytosol. Phosphopentomutase (EC 5.4.2.-, 5.4.2.2, 5.4.2.7), encoded by GZSPA_RS26710.
- ATP + alpha-D-Ribose 5-phosphate <-> AMP + H+ + 5-Phospho-alpha-D-ribose 1-diphosphate in the cytosol. Phosphoribosylpyrophosphate Synthetase (EC 2.7.6.1), encoded by GZSPA_RS11655.
- ATP + D-ribose -> ADP + H+ + alpha-D-Ribose 5-phosphate in the cytosol. Ribokinase (EC 2.7.1.15), encoded by GZSPA_RS23675 or GZSPA_RS23300.
- ATP + D-ribulose -> ADP + H+ + D-ribulose 5-phosphate(2-) in the cytosol. D-Ribulokinase (EC 2.7.1.47), encoded by GZSPA_RS07205.
- ATP + L-Ribulose -> ADP + H+ + L-Ribulose 5-phosphate in the cytosol. L-ribulokinase (L-ribulose) (EC 2.7.1.16), encoded by GZSPA_RS07205.
- ATP + D-xylulose -> ADP + H+ + D-xylulose 5-phosphate(2-) in the cytosol. Xylulokinase (EC 2.7.1.17), encoded by GZSPA_RS22705.

Genes: GZSPA_RS26285, GZSPA_RS23675, GZSPA_RS23300, 1072569.3.967_2.peg, GZSPA_RS20050, GZSPA_RS09990, GZSPA_RS11155, 1072569.3.765_18.peg, GZSPA_RS26295, GZSPA_RS22190, 1072569.3.126_17.peg, GZSPA_RS26290, GZSPA_RS24640, 1072569.3.2033_32.peg, GZSPA_RS26710, GZSPA_RS11655, GZSPA_RS07205, GZSPA_RS21975, GZSPA_RS24715, GZSPA_RS20025, 1072569.3.363_41.peg, 1072569.3.4645_41.peg, 1072569.3.3069_42.peg, 1072569.3.362_42.peg, 1072569.3.497_44.peg, 1072569.3.498_43.peg, GZSPA_RS22705